Pathway: Biosynthesis of amino acids - Chlamydia trachomatis IU824
KEGG pathway ctri01230
Organism: Chlamydia trachomatis IU824 (Prokaryotes > Bacteria > Chlamydiota > Chlamydia)
Genes are placed on KEGG's reference pathway by orthology. The organism may not use every step.
Class: Pathway map

This map presents a modular architecture of the biosynthesis pathways of twenty amino acids, which may be viewed as consisting of the core part and its extensions. The core part is the KEGG module for conversion of three-carbon compounds from glyceraldehyde-3P to pyruvate, together with the pathways around serine and glycine. This KEGG module is the most conserved one in the KEGG MODULE database and is found in almost all the completely sequenced genomes. The extensions are the pathways containing the reaction modules RM001, RM033, RM032, and RM002 for biosynthesis of branched-chain amino acids (left) and basic amino acids (bottom), and the pathways for biosynthesis of histidine and aromatic amino acids (top right). It is interesting to note that the so-called essential amino acids that cannot be synthesized in human and other organisms generally appear in these extensions. Furthermore, the bottom extension of basic amino acids appears to be most divergent containing multiple pathways for lysine biosynthesis and multiple gene sets for arginine biosynthesis.

Shikimate pathway, phosphoenolpyruvate + erythrose-4P => chorismate (module M00022, complete in this genome)
(1) Phosphoenolpyruvate + D-Erythrose 4-phosphate => 2-Dehydro-3-deoxy-D-arabino-heptonate 7-phosphate. Phosphoenolpyruvate + D-Erythrose 4-phosphate + H2O <=> 2-Dehydro-3-deoxy-D-arabino-heptonate 7-phosphate + Orthophosphate (R01826, EC 2.5.1.54). Catalysed by 3-deoxy-7-phosphoheptulonate synthase: aroG (BN197_3851).
(2) 2-Dehydro-3-deoxy-D-arabino-heptonate 7-phosphate => 3-Dehydroquinate. 2-Dehydro-3-deoxy-D-arabino-heptonate 7-phosphate <=> 3-Dehydroquinate + Orthophosphate (R03083, EC 4.2.3.4). Catalysed by 3-dehydroquinate synthase: aroB (BN197_3721).
(3) 3-Dehydroquinate => 3-Dehydroshikimate. 3-Dehydroquinate <=> 3-Dehydroshikimate + H2O (R03084, EC 4.2.1.10). Catalysed by 3-dehydroquinate dehydratase / shikimate dehydrogenase: aroE (BN197_3731).
(4) 3-Dehydroshikimate => Shikimate. Shikimate + NADP+ <=> 3-Dehydroshikimate + NADPH + H+ (R02413, EC 1.1.1.25). Catalysed by 3-dehydroquinate dehydratase / shikimate dehydrogenase: aroE.
(5) Shikimate => Shikimate 3-phosphate. ATP + Shikimate <=> ADP + Shikimate 3-phosphate (R02412, EC 2.7.1.71). Catalysed by shikimate kinase: aroL (BN197_3701).
(6) Shikimate 3-phosphate => 5-O-(1-Carboxyvinyl)-3-phosphoshikimate. Phosphoenolpyruvate + Shikimate 3-phosphate <=> Orthophosphate + 5-O-(1-Carboxyvinyl)-3-phosphoshikimate (R03460, EC 2.5.1.19). Catalysed by 3-phosphoshikimate 1-carboxyvinyltransferase: aroA (BN197_3691).
(7) 5-O-(1-Carboxyvinyl)-3-phosphoshikimate => Chorismate. 5-O-(1-Carboxyvinyl)-3-phosphoshikimate <=> Chorismate + Orthophosphate (R01714, EC 4.2.3.5). Catalysed by chorismate synthase: aroC (BN197_3711).

Glycolysis, core module involving three-carbon compounds (module M00002, complete in this genome)
(1) Glycerone phosphate <=> D-Glyceraldehyde 3-phosphate. D-Glyceraldehyde 3-phosphate <=> Glycerone phosphate (R01015, EC 5.3.1.1). Catalysed by triosephosphate isomerase (TIM): tpiS (BN197_3291).
(2) D-Glyceraldehyde 3-phosphate <=> 3-Phospho-D-glyceroyl phosphate. D-Glyceraldehyde 3-phosphate + Orthophosphate + NAD+ <=> 3-Phospho-D-glyceroyl phosphate + NADH + H+ (R01061, EC 1.2.1.12). Catalysed by glyceraldehyde 3-phosphate dehydrogenase (phosphorylating): gapA (BN197_5131).
(3) 3-Phospho-D-glyceroyl phosphate <=> 3-Phospho-D-glycerate. ATP + 3-Phospho-D-glycerate <=> ADP + 3-Phospho-D-glyceroyl phosphate (R01512, EC 2.7.2.3). Catalysed by phosphoglycerate kinase: pgk (BN197_7031).
(4) 3-Phospho-D-glycerate <=> 2-Phospho-D-glycerate. 2-Phospho-D-glycerate <=> 3-Phospho-D-glycerate (R01518, EC 5.4.2.11). Catalysed by 2,3-bisphosphoglycerate-dependent phosphoglycerate mutase: pgmA (BN197_7321).
(5) 2-Phospho-D-glycerate <=> Phosphoenolpyruvate. 2-Phospho-D-glycerate <=> Phosphoenolpyruvate + H2O (R00658, EC 4.2.1.11). Catalysed by enolase 1/2/3: eno (BN197_5951).
(6) Phosphoenolpyruvate => Pyruvate. ATP + Pyruvate <=> ADP + Phosphoenolpyruvate (R00200, EC 2.7.1.40). Catalysed by pyruvate kinase: pykF (BN197_3341).

Pentose phosphate pathway, non-oxidative phase, fructose-6P => ribose-5P (module M00007, complete in this genome)
(1) D-Fructose 6-phosphate + D-Glyceraldehyde 3-phosphate <=> D-Erythrose 4-phosphate + D-Xylulose 5-phosphate (R01067, EC 2.2.1.1). Catalysed by transketolase: tktB (BN197_7601).
(2) D-Erythrose 4-phosphate + D-Fructose 6-phosphate <=> Sedoheptulose 7-phosphate + D-Glyceraldehyde 3-phosphate. Sedoheptulose 7-phosphate + D-Glyceraldehyde 3-phosphate <=> D-Erythrose 4-phosphate + D-Fructose 6-phosphate (R08575, EC 2.2.1.2). Catalysed by transaldolase: tal (BN197_3131).
(3) Sedoheptulose 7-phosphate + D-Glyceraldehyde 3-phosphate <=> D-Ribose 5-phosphate + D-Xylulose 5-phosphate (R01641, EC 2.2.1.1). Catalysed by transketolase: tktB.
(4) D-Xylulose 5-phosphate <=> D-Ribulose 5-phosphate. D-Ribulose 5-phosphate <=> D-Xylulose 5-phosphate (R01529, EC 5.1.3.1). Catalysed by ribulose-phosphate 3-epimerase: araD (BN197_1221).
(5) D-Ribulose 5-phosphate <=> D-Ribose 5-phosphate. D-Ribose 5-phosphate <=> D-Ribulose 5-phosphate (R01056, EC 5.3.1.6). Catalysed by ribose 5-phosphate isomerase A: rpiA (BN197_2121).

Lysine biosynthesis, DAP aminotransferase pathway, aspartate => lysine (module M00527, partly present)
(1) L-Aspartate => 4-Phospho-L-aspartate. ATP + L-Aspartate <=> ADP + 4-Phospho-L-aspartate (R00480, EC 2.7.2.4). Catalysed by aspartate kinase: lysC (BN197_3651).
(2) 4-Phospho-L-aspartate => L-Aspartate 4-semialdehyde. L-Aspartate 4-semialdehyde + Orthophosphate + NADP+ <=> 4-Phospho-L-aspartate + NADPH + H+ (R02291, EC 1.2.1.11). Catalysed by aspartate-semialdehyde dehydrogenase: asd (BN197_3661).
(3) L-Aspartate 4-semialdehyde => (2S,4S)-4-Hydroxy-2,3,4,5-tetrahydrodipicolinate. L-Aspartate 4-semialdehyde + Pyruvate <=> (2S,4S)-4-Hydroxy-2,3,4,5-tetrahydrodipicolinate + H2O (R10147, EC 4.3.3.7). Catalysed by 4-hydroxy-tetrahydrodipicolinate synthase: dapA (BN197_3641).
(4) (2S,4S)-4-Hydroxy-2,3,4,5-tetrahydrodipicolinate => 2,3,4,5-Tetrahydrodipicolinate. 2,3,4,5-Tetrahydrodipicolinate + NAD+ + H2O <=> (2S,4S)-4-Hydroxy-2,3,4,5-tetrahydrodipicolinate + NADH + H+ (R04198, EC 1.17.1.8). Catalysed by 4-hydroxy-tetrahydrodipicolinate reductase: dapB (BN197_3671). Alternatively: 2,3,4,5-Tetrahydrodipicolinate + NADP+ + H2O <=> (2S,4S)-4-Hydroxy-2,3,4,5-tetrahydrodipicolinate + NADPH + H+ (R04199, EC 1.17.1.8). Catalysed by 4-hydroxy-tetrahydrodipicolinate reductase: dapB.
(5) 2,3,4,5-Tetrahydrodipicolinate => LL-2,6-Diaminoheptanedioate. LL-2,6-Diaminoheptanedioate + 2-Oxoglutarate <=> 2,3,4,5-Tetrahydrodipicolinate + L-Glutamate + H2O (R07613, EC 2.6.1.83). Catalysed by LL-diaminopimelate aminotransferase: dapL (BN197_3941).
(6) LL-2,6-Diaminoheptanedioate <=> meso-2,6-Diaminoheptanedioate (R02735, EC 5.1.1.7). Catalysed by diaminopimelate epimerase: dapF (BN197_4361).
(7) meso-2,6-Diaminoheptanedioate => L-Lysine. Reaction R00451. No gene is listed for this step.

Further reactions
- Indoleglycerol phosphate => L-Tryptophan. L-Serine + Indoleglycerol phosphate <=> L-Tryptophan + D-Glyceraldehyde 3-phosphate + H2O (R02722, EC 4.2.1.20). Catalysed by tryptophan synthase alpha chain: trpA (BN197_1701); tryptophan synthase beta chain: trpB (BN197_1691).
- D-Fructose 6-phosphate <=> D-Fructose 1,6-bisphosphate. ATP + D-Fructose 6-phosphate <=> ADP + D-Fructose 1,6-bisphosphate (R00756, EC 2.7.1.11). Catalysed by 6-phosphofructokinase 1: pfkA (BN197_2041).
- D-Fructose 1,6-bisphosphate <=> D-Glyceraldehyde 3-phosphate. D-Fructose 1,6-bisphosphate <=> Glycerone phosphate + D-Glyceraldehyde 3-phosphate (R01068, EC 4.1.2.13). Catalysed by fructose-bisphosphate aldolase, class I: dhnA (BN197_2141).
- Phenylpyruvate => L-Phenylalanine. L-Phenylalanine + 2-Oxoglutarate <=> Phenylpyruvate + L-Glutamate (R00694, EC 2.6.1.1). Catalysed by aspartate aminotransferase: aspC (BN197_6461).
- 3-(4-Hydroxyphenyl)pyruvate => L-Tyrosine. L-Tyrosine + 2-Oxoglutarate <=> 3-(4-Hydroxyphenyl)pyruvate + L-Glutamate (R00734, EC 2.6.1.1). Catalysed by aspartate aminotransferase: aspC.
- L-Aspartate <=> Oxaloacetate. L-Aspartate + 2-Oxoglutarate <=> Oxaloacetate + L-Glutamate (R00355, EC 2.6.1.1). Catalysed by aspartate aminotransferase: aspC.
- Glycine <=> L-Serine. 5,10-Methylenetetrahydrofolate + Glycine + H2O <=> Tetrahydrofolate + L-Serine (R00945, EC 2.1.2.1). Catalysed by glycine hydroxymethyltransferase: glyA (BN197_4381).

Modules complete in this genome
- Shikimate pathway, phosphoenolpyruvate + erythrose-4P => chorismate (M00022)
- Glycolysis, core module involving three-carbon compounds (M00002)
- Pentose phosphate pathway, non-oxidative phase, fructose-6P => ribose-5P (M00007)
